Pathway: Histidine metabolism - Bacillus sp. OxB-1
KEGG pathway baco00340
Organism: Bacillus sp. OxB-1 (Prokaryotes > Bacteria > Bacilli > Bacillus)
The steps and any description are KEGG's general ones. This genome's genes are matched to them by orthology.
Class: Metabolism > Amino acid metabolism

Histidine biosynthesis, PRPP => histidine (module M00026, partly present):
Step 1: 5-Phospho-alpha-D-ribose 1-diphosphate <=> 1-(5-Phospho-D-ribosyl)-ATP. 1-(5-Phospho-D-ribosyl)-ATP + Diphosphate <=> ATP + 5-Phospho-alpha-D-ribose 1-diphosphate (R01071, EC 2.4.2.17). Catalysed by ATP phosphoribosyltransferase: OXB_3420; ATP phosphoribosyltransferase regulatory subunit: OXB_3421.
Step 2: 1-(5-Phospho-D-ribosyl)-ATP => Phosphoribosyl-AMP. 1-(5-Phospho-D-ribosyl)-ATP + H2O <=> Phosphoribosyl-AMP + Diphosphate (R04035, EC 3.6.1.31). Catalysed by phosphoribosyl-AMP cyclohydrolase / phosphoribosyl-ATP pyrophosphohydrolase: OXB_3415.
Step 3: Phosphoribosyl-AMP => 5-(5-Phospho-D-ribosylaminoformimino)-1-(5-phosphoribosyl)-imidazole-4-carboxamide. Phosphoribosyl-AMP + H2O <=> 5-(5-Phospho-D-ribosylaminoformimino)-1-(5-phosphoribosyl)-imidazole-4-carboxamide (R04037, EC 3.5.4.19). Catalysed by phosphoribosyl-AMP cyclohydrolase / phosphoribosyl-ATP pyrophosphohydrolase: OXB_3415.
Step 4: 5-(5-Phospho-D-ribosylaminoformimino)-1-(5-phosphoribosyl)-imidazole-4-carboxamide <=> N-(5'-Phospho-D-1'-ribulosylformimino)-5-amino-1-(5''-phospho-D-ribosyl)-4-imidazolecarboxamide (R04640, EC 5.3.1.16). Catalysed by phosphoribosylformimino-5-aminoimidazole carboxamide ribotide isomerase: OXB_3417.
Step 5: N-(5'-Phospho-D-1'-ribulosylformimino)-5-amino-1-(5''-phospho-D-ribosyl)-4-imidazolecarboxamide => D-erythro-1-(Imidazol-4-yl)glycerol 3-phosphate. N-(5'-Phospho-D-1'-ribulosylformimino)-5-amino-1-(5''-phospho-D-ribosyl)-4-imidazolecarboxamide + L-Glutamine <=> D-erythro-1-(Imidazol-4-yl)glycerol 3-phosphate + 1-(5'-Phosphoribosyl)-5-amino-4-imidazolecarboxamide + L-Glutamate (R04558, EC 4.3.2.10). Catalysed by imidazole glycerol-phosphate synthase subunit HisF: OXB_3416.
Step 6: D-erythro-1-(Imidazol-4-yl)glycerol 3-phosphate => 3-(Imidazol-4-yl)-2-oxopropyl phosphate. D-erythro-1-(Imidazol-4-yl)glycerol 3-phosphate <=> 3-(Imidazol-4-yl)-2-oxopropyl phosphate + H2O (R03457, EC 4.2.1.19). Catalysed by imidazoleglycerol-phosphate dehydratase: OXB_3418.
Step 7: 3-(Imidazol-4-yl)-2-oxopropyl phosphate <=> L-Histidinol phosphate. L-Histidinol phosphate + 2-Oxoglutarate <=> 3-(Imidazol-4-yl)-2-oxopropyl phosphate + L-Glutamate (R03243, EC 2.6.1.9). Catalysed by histidinol-phosphate aminotransferase: OXB_2347, OXB_3414.
Step 8: L-Histidinol phosphate => L-Histidinol. L-Histidinol phosphate + H2O <=> L-Histidinol + Orthophosphate (R03013, EC 3.1.3.15). Catalysed by histidinol-phosphatase (PHP family): OXB_3422.
Step 9: L-Histidinol => L-Histidinal. L-Histidinol + NAD+ <=> L-Histidinal + NADH + H+ (R03012, EC 1.1.1.23). Catalysed by histidinol dehydrogenase: OXB_3419.
Step 10: L-Histidinal => L-Histidine. L-Histidinal + H2O + NAD+ <=> L-Histidine + NADH + H+ (R01163, EC 1.1.1.23). Catalysed by histidinol dehydrogenase: OXB_3419.

Further reactions:
  N-Formimino-L-glutamate => L-Glutamate. N-Formimino-L-glutamate + H2O <=> L-Glutamate + Formamide (R02285, EC 3.5.3.8). Catalysed by formiminoglutamase: OXB_2209.
  Imidazole-4-acetaldehyde => Imidazole-4-acetate. Imidazole-4-acetaldehyde + NAD+ + H2O <=> Imidazole-4-acetate + NADH + H+ (R04065, EC 1.2.1.3). Catalysed by aldehyde dehydrogenase (NAD+): OXB_0397, OXB_0451, OXB_0591, OXB_1200, OXB_1856, OXB_3173, OXB_3335, OXB_3499.
